Biosynthesis of unsaturated fatty acids in an organism or community that the file does not name
Subsystem of 1496.17315.PATRIC.KEGGprot.bhi (csbl/cdifficile_diet_interactions), a genome-scale metabolic model of an organism or community that the file does not name. It holds 11 reactions and 5 genes.
The model file names no subsystems; reactions are grouped by the subsystem or pathway that their identifiers have in BiGG, VMH, KEGG or MetaCyc, so a group may be only a fragment of its pathway.
Gene identifiers with a prefix, such as dwd:DSCW_59070, appear to be sequence matches in KEGG and can belong to other species.

reaction | equation | compartment | EC | gene rule | PMID
rxn07573_c: rxn07573 | 3-Oxostearoyl-CoA + NADPH + H+ <=> 3-Hydroxystearoyl-CoA + NADP | cytosol | 1.1.1.- | dwd:DSCW_59070 or cdf:CD630_25770 or cdf:CD630_11820 or bhy:BHWA1_00910 | -
rxn11714_c: rxn11714 | (5Z,8Z,11Z,14Z,17Z)-Icosapentaenoyl-CoA + H2O => Eicosapentaenoic acid + CoA + H+ | cytosol | 3.1.2.2 | rst:ATY39_10555 | -
rxn11717_c: rxn11717 | 8,11,14-Icosatrienoyl-CoA + H2O => 8,11,14-Icosatrienoate + CoA + H+ | cytosol | 3.1.2.2 | rst:ATY39_10555 | -
rxn25713_c: Arachidoyl-Coa Hydrolase | Icosanoyl-CoA + H2O => Arachidic acid + CoA + H+ | cytosol | 3.1.2.2 | rst:ATY39_10555 | -
rxn33702_c: Oleoyl-CoA hydrolase | Oleoyl-CoA + H2O => Oleate + CoA + H+ | cytosol | 3.1.2.-, 3.1.2.2 | rst:ATY39_10555 | -
rxn11713_c: rxn11713 | alpha-Linolenoyl-CoA + H2O => Linolenate + CoA + H+ | cytosol | 3.1.2.2 | rst:ATY39_10555 | -
rxn25709_c: Stearoyl-CoA hydrolase | strcoa + H2O => ocdca + CoA + H+ | cytosol | 3.1.2.2 | rst:ATY39_10555 | -
rxn11715_c: rxn11715 | (4Z,7Z,10Z,13Z,16Z,19Z)-Docosahexaenoyl-CoA + H2O => Docosahexaenoic acid + CoA + H+ | cytosol | 3.1.2.2 | rst:ATY39_10555 | -
rxn37686_c: LINOLEOYL-RXN | Linoleoyl-CoA + H2O => Linoleate + CoA + H+ | cytosol | 3.1.2.-, 3.1.2.2 | rst:ATY39_10555 | -
rxn11716_c: rxn11716 | gamma-Linolenoyl-CoA + H2O => Gamolenic acid + CoA + H+ | cytosol | 3.1.2.2 | rst:ATY39_10555 | -
rxn33728_c: R08183 | Arachidonyl-CoA + H2O => Arachidonate + CoA + H+ | cytosol | 3.1.2.2 | rst:ATY39_10555 | -

Genes: dwd:DSCW_59070, cdf:CD630_25770, cdf:CD630_11820, bhy:BHWA1_00910, rst:ATY39_10555